A KEGG organism pathway
Organism: Corynebacterium ulcerans BR-AD22 (Prokaryotes > Bacteria > Actinomycetota > Corynebacterium)
Genes are placed on KEGG's reference pathway by orthology. The organism may not use every step.

Reactions:
L-Glutamate => L-Glutamyl 5-phosphate. ATP + L-Glutamate <=> ADP + L-Glutamyl 5-phosphate (R00239, EC 2.7.2.11). Catalysed by glutamate 5-kinase: proB (CULC22_01741).
L-Glutamyl 5-phosphate => L-Glutamate 5-semialdehyde. L-Glutamate 5-semialdehyde + Orthophosphate + NADP+ <=> L-Glutamyl 5-phosphate + NADPH + H+ (R03313, EC 1.2.1.41). Catalysed by glutamate-5-semialdehyde dehydrogenase: proA (CULC22_01737).

Compounds on the reference map, across all species:
CoA; L-Glutamate; Malonyl-CoA; L-Proline; Pantetheine; Pantetheine 4'-phosphate; L-Glutamate 5-semialdehyde; L-Glutamyl 5-phosphate; (S)-1-Pyrroline-5-carboxylate; Thienamycin; (5R)-Carbapen-2-em-3-carboxylate; Epithienamycin E; (2S,5S)-trans-Carboxymethylproline; (3S,5S)-Carbapenam-3-carboxylic acid; 8-Dehydroxythienamycin; Northienamycin; PS-5; OA-6129 B1; OA-6129 B2; N-Acetylthienamycin; Epithienamycin F; OA-6129 A; OA-6129 C; MM 4550; Deacetylepithienamycin F; C20818; C20819; 2,3-Dihydrothienamycin; C20821; C20822; C20823; (2R,3R,5R)-2-(S-Pantetheinyl)-carbapenam-3-carboxylate; (2R,3R,5S,6R)-6-(Methyl)-2-(S-pantetheinyl)-carbapenam-3-carboxylate; (2R,3R,5S,6R)-6-(Ethyl)-2-(S-pantetheinyl)-carbapenam-3-carboxylate; C23073

The pathway described above: Carbapenem biosynthesis - Corynebacterium ulcerans BR-AD22
KEGG pathway cul00332
Class: Metabolism > Biosynthesis of other secondary metabolites

Carbapenems are broad-spectrum beta-lactam antibiotics, which are often considered as the antibiotics of last resort. A naturally occurring carbapenem, thienamycin, was first discovered in Streptomyces cattleya. This diagram shows how a simple carbapenem, carbapenem-3-carboxylate, is synthesized from malonyl-CoA and pyrroline-5-carboxylate. For structurally complex carbapenems, such as thienamycin, olivanic acid, epi-thienamycin and carbapenems of the OA-6129 group, uncertainty remains about the mechanism and timing for the inversion of the C-5 carbapenam bridgehead, the desaturation of the C-2/C-3 bond and the attachment of the C-2 and C-6 side chains.

Related pathways:
Arginine and proline metabolism
